Citrate cycle (TCA cycle) - Listeria monocytogenes N53-1 (serotype 1/2a)
KEGG pathway lmob00020
Organism: Listeria monocytogenes N53-1 (serotype 1/2a) (Prokaryotes > Bacteria > Bacilli > Listeria)
The steps and any description are KEGG's general ones. This genome's genes are matched to them by orthology.
Class: Metabolism > Carbohydrate metabolism

Citrate cycle, first carbon oxidation, oxaloacetate => 2-oxoglutarate (module M00010, complete in this genome)
(1) Oxaloacetate + Acetyl-CoA <=> Citrate. Citrate + CoA <=> Acetyl-CoA + H2O + Oxaloacetate (R00351, EC 2.3.3.1, 2.3.3.5). Catalysed by citrate synthase: BN419_1834.
(2) Citrate <=> Isocitrate. Citrate <=> cis-Aconitate + H2O (R01325, EC 4.2.1.3). Catalysed by aconitate hydratase: BN419_1932. Then: Isocitrate <=> cis-Aconitate + H2O (R01900, EC 4.2.1.3). Catalysed by aconitate hydratase: BN419_1932. Alternatively: Citrate <=> Isocitrate (R01324, EC 4.2.1.3). Catalysed by aconitate hydratase: BN419_1932.
(3) Isocitrate => 2-Oxoglutarate. Isocitrate + NADP+ <=> Oxalosuccinate + NADPH + H+ (R01899, EC 1.1.1.42). Catalysed by isocitrate dehydrogenase: BN419_1833. Then: Oxalosuccinate <=> 2-Oxoglutarate + CO2 (R00268, EC 1.1.1.42). Catalysed by isocitrate dehydrogenase: BN419_1833. Alternatively: Isocitrate + NADP+ <=> 2-Oxoglutarate + CO2 + NADPH + H+ (R00267, EC 1.1.1.42). Catalysed by isocitrate dehydrogenase: BN419_1833.

Pyruvate oxidation, pyruvate => acetyl-CoA (module M00307, complete in this genome)
(1) Pyruvate + Thiamin diphosphate => 2-(alpha-Hydroxyethyl)thiamine diphosphate. Pyruvate + Thiamin diphosphate <=> 2-(alpha-Hydroxyethyl)thiamine diphosphate + CO2 (R00014, EC 1.2.4.1). Catalysed by pyruvate dehydrogenase E1 component subunit alpha: BN419_1266; pyruvate dehydrogenase E1 component subunit beta: BN419_1268.
(2) 2-(alpha-Hydroxyethyl)thiamine diphosphate + Enzyme N6-(lipoyl)lysine <=> [Dihydrolipoyllysine-residue acetyltransferase] S-acetyldihydrolipoyllysine + Thiamin diphosphate (R03270, EC 1.2.4.1). Catalysed by pyruvate dehydrogenase E1 component subunit alpha: BN419_1266; pyruvate dehydrogenase E1 component subunit beta: BN419_1268.
(3) [Dihydrolipoyllysine-residue acetyltransferase] S-acetyldihydrolipoyllysine <=> Acetyl-CoA + Enzyme N6-(dihydrolipoyl)lysine. Acetyl-CoA + Enzyme N6-(dihydrolipoyl)lysine <=> CoA + [Dihydrolipoyllysine-residue acetyltransferase] S-acetyldihydrolipoyllysine (R02569, EC 2.3.1.12). Catalysed by pyruvate dehydrogenase E2 component (dihydrolipoyllysine-residue acetyltransferase): BN419_1269.
  Alternative to steps 1-3: Pyruvate => Acetyl-CoA. Pyruvate + CoA + NAD+ <=> Acetyl-CoA + CO2 + NADH + H+ (R00209, EC 1.2.1.104). Catalysed by pyruvate dehydrogenase E1 component subunit alpha: BN419_1266; pyruvate dehydrogenase E1 component subunit beta: BN419_1268; dihydrolipoyl dehydrogenase: BN419_1270, BN419_1604; pyruvate dehydrogenase E2 component (dihydrolipoyllysine-residue acetyltransferase): BN419_1269.
(4) Enzyme N6-(dihydrolipoyl)lysine <=> Enzyme N6-(lipoyl)lysine. Enzyme N6-(dihydrolipoyl)lysine + NAD+ <=> Enzyme N6-(lipoyl)lysine + NADH + H+ (R07618, EC 1.8.1.4). Catalysed by dihydrolipoyl dehydrogenase: BN419_1270, BN419_1604.

Further reactions
  Fumarate <=> (S)-Malate. (S)-Malate <=> Fumarate + H2O (R01082, EC 4.2.1.2). Catalysed by fumarate hydratase, class II: BN419_2680.
  Pyruvate => Oxaloacetate. ATP + Pyruvate + HCO3- <=> ADP + Orthophosphate + Oxaloacetate (R00344, EC 6.4.1.1). Catalysed by pyruvate carboxylase: BN419_1287.

Modules complete in this genome
  Citrate cycle, first carbon oxidation, oxaloacetate => 2-oxoglutarate (M00010)
  Pyruvate oxidation, pyruvate => acetyl-CoA (M00307)
